AGORA2 Escherichia coli KTE202, a genome-scale metabolic model of Escherichia coli KTE202: subsystems with one or two reactions

Toluene degradation
- (Hydroxymethylphenyl)succinyl-CoA + NAD+ <-> Benzoylsuccinyl-CoA + H+ + NADH in the cytosol. (3S)-3-Hydroxyacyl-CoA:NAD+ oxidoreductase, encoded by A15E_RS00800 or A15E_RS08625.
- 4-Methylmuconolactone <-> 3-Methylmuconolactone in the cytosol. 4-Carboxymethyl-4-methylbut-2-en-1,4-olide methylmutase, encoded by WP_001295318.1.

Carbon fixation pathways in prokaryotes
- 3-hydroxypropanoyl-CoA(4-) <-> H2O + acryloyl-CoA(4-) in the cytosol. 3-Hydroxypropionyl-CoA hydro-lyase, encoded by (A15E_RS00800 or A15E_RS08625) or (WP_001069467.1 or A15E_RS11135).

Glycine, serine and threonine metabolism
- 2-Aminobut-2-enoate + H2O <-> 2-Oxobutanoate + Ammonium in the cytosol. 2-Aminobut-2-enoate aminohydrolase (spontaneous), encoded by A15E_RS10810.

Atrazine degradation
- Biuret + H2O <-> Allophanate + Ammonium in the cytosol. biuret amidohydrolase, encoded by WP_000114984.1 or A15E_RS03665.
- Biuret + H2O + H+ <-> CO2 + Ammonium + Urea in the cytosol. Biuret amidohydrolase, encoded by WP_000114984.1 or A15E_RS03665.

Transport, extracellular
- Benzamide [extracellular space] <-> Benzamide [periplasm]. Benzamide diffusion extracellular to periplasm, no gene assigned.

C5-branched dibasic acid metabolism
- (3S)-Citryl-CoA <-> Acetyl-CoA + H+ + Oxaloacetate in the cytosol. (3S)-citryl-CoA oxaloacetate-lyase (acetyl-CoA-forming), encoded by WP_000478678.1 or A15E_RS15405.

Oxidative phosphorylation
- 2 Ferrocytochrome C + Hydrogen peroxide + 2 H+ -> 2 Ferricytochrome c + 2 H2O in the cytosol. Cytochrome c peroxidase (EC 1.11.1.5), encoded by WP_000784821.1.
- H2O + Diphosphate -> H+ + 2 phosphate in the cytosol. Inorganic Diphosphatase (EC 3.6.1.1), encoded by (WP_000055075.1 or A15E_RS22180) or WP_000917124.1.

Biosynthesis of siderophore group nonribosomal peptides
- H2O + Isochorismate -> 2,3-Dihydro-2,3-dihydroxybenzoate + Pyruvate in the cytosol. isochorismatase (EC 3.3.2.1), encoded by A15E_RS17725 or WP_000997097.1.
- 2,3-Dihydro-2,3-dihydroxybenzoate + NAD+ <-> 2,3-Dihydroxybenzoate + H+ + NADH in the cytosol. 2,3-dihydro-2,3-dihydroxybenzoate dehydrogenase (EC 1.3.1.28), encoded by A15E_RS17720.

Polyketide sugar unit biosynthesis
- CDP-4-dehydro-3-6-dideoxy-D-glucose + H2O + NAD+ <-> CDP-4-dehydro-6-deoxy-D-glucose + H+ + NADH in the cytosol. CDP-4-dehydro-3,6-dideoxy-D-glucose:NAD+ 3-oxydoreductase, encoded by WP_000643330.1.
- CDP-4-dehydro-3-6-dideoxy-D-glucose + H2O + NADP+ <-> CDP-4-dehydro-6-deoxy-D-glucose + H+ + NADPH in the cytosol. CDP-4-dehydro-3,6-dideoxy-D-glucose:NADP+ 3-oxydoreductase, encoded by WP_000643330.1.

Nicotine degradation
- 2,3-Dimethylmalate <-> Propionate + Pyruvate in the cytosol. 2,3-Dimethylmalate pyruvate-lyase, encoded by WP_000639989.1.
- Methylitaconate <-> 2,3-Dimethylmaleate in the cytosol. Methylitaconate delta2-delta3-isomerase, encoded by WP_000715213.1.

Primary amine metabolism
- FAD + H2O + trimethylamine -> FADH2 + H+ + Trimethylamine N-oxide in the cytosol. NADH:trimethylamine-N-oxide oxidoreductase, irreversible, encoded by A15E_RS15850 or A15E_RS11025.
- 2 H+ + NADH + Trimethylamine N-oxide -> H2O + NAD+ + trimethylamine in the cytosol. NADH:trimethylamine-N-oxide oxidorductase, irreversible, encoded by A15E_RS11025 or A15E_RS15850.

Diterpenoid biosynthesis
- 2-Oxoglutarate + Gibberellin A9 + O2 <-> CO2 + Gibberellin A4 + Succinate in the cytosol. (Gibberellin-9),2-oxoglutarate:oxygen oxidoreductase (3beta-hydroxylating), encoded by WP_000004074.1.
- 2-Oxoglutarate + Gibberellin 20 + O2 -> CO2 + Gibberellin 1 + Succinate in the cytosol. (Gibberellin-20),2-oxoglutarate:oxygen oxidoreductase (3beta-hydroxylating), encoded by WP_000004074.1.

Heparan sulfate degradation
- H2O + Lactulose -> D-Fructose + D-Galactose in the cytosol. B-galactosidase (Lactulose), encoded by 1181748.3.941_12.peg.

tRNA Charging
- L-Glutamyl-tRNA(Glu) + H+ + NADPH -> L-Glutamate 1-semialdehyde + NADP+ + tRNA (Glu) in the cytosol. glutamyl-tRNA reductase (EC 1.2.1.70), encoded by WP_001558992.1 or A15E_RS14825.
- ATP + L-glutamate + tRNA (Glu) -> AMP + L-Glutamyl-tRNA(Glu) + Diphosphate in the cytosol. Glutamyl-tRNA synthetase (EC 6.1.1.17), encoded by A15E_RS08395.

Glycosphingolipid metabolism
- gibberellin A1(1-) + H2O -> GA2 + D-Galactose in the cytosol. Beta-Galactosidase (EC 3.2.1.23), encoded by A15E_RS19125.

Arachidonic acid metabolism
- 5(S)-HPETE(1-) + 2 Reduced glutathione -> 5(S)-HETE + Oxidized glutathione + H2O in the cytosol. Glutathione Peroxidase (EC 1.11.1.9), encoded by WP_001154182.1 or A15E_RS11830.

Bile acid synthesis
- 3a,7a-Dihydroxy-5b-24-oxocholestanoyl-CoA + CoA -> chenodeoxycholoyl coenzyme a + Propanoyl-CoA in the cytosol. Propanoyl Coenzyme A C-Acyltransferase cytosolic, encoded by WP_001376741.1 or A15E_RS19135.
- NAD+ + 5beta-cholestane-3alpha,7alpha,26-triol <-> H+ + NADH + 3alpha,7alpha-dihydroxy-5beta-cholestan-26-al in the cytosol. Alcohol Dehydrogenase Bile Acid Biosynthesis, encoded by A15E_RS14690 or WP_001058802.1 or A15E_RS13140 or A15E_RS19215 or WP_000855625.1 or A15E_RS21975 or A15E_RS02100.

Histone phosphorylation
- Protein serine <-> [Protein]-D-serine in the cytosol. [Protein]-L-serine epimerase, encoded by WP_001586526.1 or A15E_RS00200.
- ATP + Protein histidine -> ADP + H+ + Protein N-pros-phosphohistidine in the cytosol. ATP:protein-L-histidine N(pi)-phosphotransferase, encoded by WP_000095707.1 or A15E_RS08845 or A15E_RS04465.

Limonene and pinene degradation
- cis-2-Methyl-5-isopropylhexa-2,5-dienal + H2O + NAD+ <-> cis-2-Methyl-5-isopropylhexa-2,5-dienoic acid + 2 H+ + NADH in the cytosol. cis-2-Methyl-5-isopropylhexa-2,5-dienal dehydrogenase, encoded by WP_000799961.1 or WP_001289182.1 or A15E_RS02975.
- H2O + NAD+ + trans-2-Methyl-5-isopropylhexa-2,5-dienal <-> 2 H+ + NADH + trans-2-Methyl-5-isopropylhexa-2,5-dienoic acid in the cytosol. trans-2-Methyl-5-isopropylhexa-2,5-dienal dehydrogenase, encoded by A15E_RS02975 or WP_001289182.1 or WP_000799961.1.

Naphthalene degradation
- 2-Methylnaphthalene + Fumarate -> Naphthyl-2-methyl-succinic acid in the cytosol. Spore photoproduct lyase (EC 4.1.99.-), encoded by WP_001076997.1.
- Naphthyl-2-methyl-succinic acid + Succinyl-CoA <-> Naphthyl-2-methyl-succinyl-CoA + Succinate in the cytosol. Acetyl-CoA:acetoacetyl-CoA transferase, alpha subunit (EC 2.8.3.8) (EC 2.8.3.-), encoded by (A15E_RS11915 or A15E_RS09215) and (A15E_RS09210 or A15E_RS11915).

D-Arginine and D-ornithine metabolism
- Ornithine <-> D-ornithinium(1+) in the cytosol. Ornithine racemase, encoded by A15E_RS00800 or A15E_RS08625.

Cyanoamino acid metabolism
- (Z)-Phenylacetaldehyde oxime <-> Benzyl cyanide + H2O in the cytosol. (Z)-phenylacetaldehyde-oxime hydro-lyase, encoded by A15E_RS14955 or WP_000197840.1 or A15E_RS23065.

CoA catabolism
- H2O + pantetheine -> cysteaminium + (R)-Pantothenate in the cytosol. (R)-Pantetheine Amidohydrolase (EC 3.5.1.92), encoded by A15E_RS11670 or WP_001587126.1.
- N-[(R)-pantothenoyl]-L-cysteinate + ATP <-> N-((R)-4-Phosphopantothenoyl)-L-cysteine + ADP + H+ in the cytosol. ATP:Pantothenate 4-Phosphotransferase (EC 2.7.1.33), encoded by A15E_RS23490.

Lipoate metabolism
- ATP + Lipoate <-> lipoyl-AMP(1-) + Diphosphate in the cytosol. RE1944 (EC 2.3.1.65), encoded by A15E_RS21355 or A15E_RS21360.

Isoquinoline alkaloid biosynthesis
- 1,2-Dehydroreticulinium + NADPH <-> NADP+ + (R)-Reticuline in the cytosol. (R)-reticuline:NADP+ oxidoreductase, encoded by A15E_RS02555.
- S-Adenosyl-L-methionine + Phospholipid olefinic fatty acid <-> S-Adenosyl-L-homocysteine + H+ + Phospholipid methylene fatty acid in the cytosol. S-Adenosyl-L-methionine:unsaturated-phospholipid methyltransferase, encoded by A15E_RS00855.

Carbon fixation in photosynthetic organisms
- H2O + Sedoheptulose 1,7-bisphosphate -> phosphate + Sedoheptulose 7-phosphate in the cytosol. Sedoheptulose 1,7-bisphosphate 1-phosphohydrolase, encoded by A15E_RS10195.

Selenoamino acid metabolism
- H2O + Se-Adenosylselenohomocysteine -> Adenosine + Selenohomocysteine in the cytosol. Se-Adenosylselenohomocysteine Hydrolase (EC 3.3.1.1), encoded by WP_000997097.1.
- ATP + H2O + Selenide -> AMP + phosphate + Selenophosphate in the cytosol. Selenophosphate Synthase (EC 2.7.9.3), encoded by A15E_RS11565 or WP_000371928.1.